One subsystem of Path2Models BMID000000141843, a genome-scale metabolic model of Clostridium botulinum (strain Loch Maree / Type A3): 4 reactions and 6 genes.
The model assigns no subsystems; reactions are grouped by the KEGG pathway of their KEGG reaction, so a group may be only a fragment of its pathway. Arrows are two-way because the pipeline did not curate directions.

- D-xylulose 5-phosphate(2-) <-> D-ribulose 5-phosphate(2-) in the intracellular. D-Ribulose-5-phosphate 3-epimerase (EC 5.1.3.1), encoded by CLK_1884 or MetaCyc_GH05_2536_MONOMER.
- H(+) + diphosphate(3-) + UDP-D-glucose(2-) <-> H(+) + UTP (3-) + alpha-D-glucose 1-phosphate(2-) in the intracellular. UTP:alpha-D-glucose-1-phosphate uridylyltransferase (EC 2.7.7.9), encoded by CLK_2507 or MetaCyc_GH05_3161_MONOMER.
- H2O + NADP(+) + 2,5-dioxopentanoate <-> 2 H(+) + 2-oxoglutarate + NADPH in the intracellular. 2,5-dioxopentanoate:NADP+ 5-oxidoreductase (EC 1.2.1.-, 1.2.1.26, 1.2.1.3), encoded by CLK_0542.
- H2O + UDP-D-glucose(2-) + 2 NAD(+) <-> 3 H(+) + 2 NADH(2-) + UDP-alpha-D-glucuronate(3-) in the intracellular. UDP-glucose:NAD+ 6-oxidoreductase (EC 1.1.1.22), encoded by MetaCyc_GH05_3156_MONOMER.

Genes: CLK_1884, MetaCyc_GH05_2536_MONOMER, CLK_2507, MetaCyc_GH05_3161_MONOMER, CLK_0542, MetaCyc_GH05_3156_MONOMER

Subsystem: Pentose and glucuronate interconversions